One subsystem of blankName (bioengtaltech/eciYali5-GEM), a genome-scale metabolic model of Yarrowia lipolytica CLIB122: 14 reactions.

- H2O [cytoplasm] -> H2O [vacuolar membrane]. H2O transport, cytoplasm-vacuolar membrane, no gene assigned.
- H2O [vacuolar membrane] -> H2O [cytoplasm]. H2O transport, cytoplasm-vacuolar membrane (reversible), no gene assigned.
- phosphate [cytoplasm] -> phosphate [vacuolar membrane]. phosphate transport, cytoplasm-vacuolar membrane, no gene assigned.
- phosphate [vacuolar membrane] -> phosphate [cytoplasm]. phosphate transport, cytoplasm-vacuolar membrane (reversible), no gene assigned.
- ATP [cytoplasm] -> ATP [vacuolar membrane]. ATP transport, cytoplasm-vacuolar membrane, no gene assigned.
- ATP [vacuolar membrane] -> ATP [cytoplasm]. ATP transport, cytoplasm-vacuolar membrane (reversible), no gene assigned.
- ADP [cytoplasm] -> ADP [vacuolar membrane]. ADP transport, cytoplasm-vacuolar membrane, no gene assigned.
- ADP [vacuolar membrane] -> ADP [cytoplasm]. ADP transport, cytoplasm-vacuolar membrane (reversible), no gene assigned.
- CO2 [cytoplasm] -> CO2 [vacuolar membrane]. carbon dioxide transport, cytoplasm-vacuolar membrane, no gene assigned.
- CO2 [vacuolar membrane] -> CO2 [cytoplasm]. carbon dioxide transport, cytoplasm-vacuolar membrane (reversible), no gene assigned.
- H+_p+1 [cytoplasm] -> H+_p+1 [vacuolar membrane]. H+ transport, cytoplasm-vacuolar membrane, no gene assigned.
- H+_p+1 [vacuolar membrane] -> H+_p+1 [cytoplasm]. H+ transport, cytoplasm-vacuolar membrane (reversible), no gene assigned.
- 1-phosphatidyl-1D-myo-inositol 3,5-bisphosphate [vacuolar membrane] -> 1-phosphatidyl-1D-myo-inositol 3,5-bisphosphate [cytoplasm]. 1-phosphatidyl-1D-myo-inositol 3,5-bisphosphate transport, vacuolar membrane-cytoplasm, no gene assigned.
- 1-phosphatidyl-1D-myo-inositol 3,5-bisphosphate [cytoplasm] -> 1-phosphatidyl-1D-myo-inositol 3,5-bisphosphate [vacuolar membrane]. 1-phosphatidyl-1D-myo-inositol 3,5-bisphosphate transport, vacuolar membrane-cytoplasm (reversible), no gene assigned.

Subsystem: Transport, vacuolar membrane